One subsystem of 423212.4 (emmamglass/PATHGENN), a genome-scale metabolic model of Legionella pneumophila 2300/99 Alcoy: 7 reactions and 9 genes.
The model file names no subsystems; reactions are grouped by the subsystem or pathway that their identifiers have in BiGG, VMH, KEGG or MetaCyc, so a group may be only a fragment of its pathway.
Gene identifiers with a prefix, such as fad:CDH04_06500, appear to be sequence matches in KEGG and can belong to other species.

1. 4-Carboxymuconolactone carboxy-lyase, EC 4.1.1.44
   4-Carboxymuconolactone + H+ -> 3-oxoadipate-enol-lactone + CO2  (cytosol)
   Genes: fad:CDH04_06500 or ssy:SLG_31320

2. 4-Carboxymethylbut-3-en-4-olide enol-lactonohydrolase, EC 3.1.1.24
   3-oxoadipate-enol-lactone + H2O <-> 3-Oxoadipate + H+  (cytosol)
   Genes: bfz:BAU07_21705

3. (S)-3-Hydroxybutanoyl-CoA:NADP+ oxidoreductase, EC 1.1.1.157
   NADPH + H+ + Acetoacetyl-CoA <-> NADP + (S)-3-Hydroxybutyryl-CoA  (cytosol)
   Genes: lpc:LPC_1415

4. 3-hydroxypimeloyl-CoA:NAD+ oxidoreductase, EC 1.1.1.259
   3-Hydroxypimelyl-CoA + NAD <-> 3-Ketopimelyl-CoA + NADH + H+  (cytosol)
   Genes: lpc:LPC_1023 or lpc:LPC_0768

5. dicarboxylate 3oxoacyl-coa thiolase (c7:0), EC 2.3.1.-
   3-Ketopimelyl-CoA + CoA <-> Acetyl-CoA + Glutaryl-CoA  (cytosol)
   Genes: lpn:lpg1353

6. 2-Pyrone-4,6-dicarboxylate lactonohydrolase, EC 3.1.1.57
   2-Pyrone-4,6-dicarboxylate + H2O <-> 4-Carboxy-2-hydroxyhexa-2,4-dienedioate + H+  (cytosol)
   Genes: trb:HB776_05165

7. 2,5-Dihydro-5-oxofuran-2-acetate lyase (decyclizing), EC 5.5.1.1
   cis,cis-Muconate + H+ <-> (+)-Muconolactone  (cytosol)
   Genes: bgm:CAL15_16890

Genes: fad:CDH04_06500, ssy:SLG_31320, bfz:BAU07_21705, lpn:lpg1353, lpc:LPC_1415, lpc:LPC_1023, lpc:LPC_0768, trb:HB776_05165, bgm:CAL15_16890

Subsystem: Benzoate degradation